TCA cycle I (prokaryotic) in an organism or community that the file does not name
Subsystem of filtered-Reactions.tbl (DriesClose/Validation-PaRMMoSaHN), a genome-scale metabolic model of an organism or community that the file does not name. It holds 22 reactions and 6 genes.

1. acetyl-CoA:oxaloacetate C-acetyltransferase (thioester-hydrolysing), EC 2.3.3.3, 2.3.3.16, 2.3.3.1, 4.1.3.7
   H2O + Acetyl-CoA + Oxaloacetate => H+ + CoA + Citrate  (cytosol)
   Genes: KDHFCO_06730 or KDHFCO_06735

2. citrate hydroxymutase, EC 4.2.1.3, 4.2.1.4
   Citrate <=> Isocitrate  (cytosol)
   Genes: KDHFCO_03380

3. Isocitrate:NADP+ oxidoreductase (decarboxylating), EC 1.1.1.42
   NADP + Isocitrate => CO2 + 2-Oxoglutarate + NADPH  (cytosol)
   Genes: KDHFCO_03385

4. Isocitrate:NADP+ oxidoreductase (decarboxylating), EC 1.1.1.42
   NADP + Isocitrate <=> H+ + NADPH + Oxalosuccinate  (cytosol)
   Genes: KDHFCO_03385

5. oxalosuccinate carboxy-lyase (2-oxoglutarate-forming), EC 1.1.1.42
   H+ + Oxalosuccinate => CO2 + 2-Oxoglutarate  (cytosol)
   Genes: KDHFCO_03385

6. Isocitrate:NADP+ oxidoreductase, EC 1.1.1.42
   NADP + D-threo-Isocitric acid <=> H+ + NADPH + Oxalosuccinate  (cytosol)
   Genes: KDHFCO_03385

7. Isocitrate:NADP+ oxidoreductase, EC 1.1.1.42
   NADP + D-erythro-Isocitric acid <=> H+ + NADPH + Oxalosuccinate  (cytosol)
   Genes: KDHFCO_03385

8. isocitrate hydro-lyase (cis-aconitate-forming), EC 4.2.1.3, 4.2.1.4
   Isocitrate <=> H2O + cis-Aconitate  (cytosol)
   Genes: KDHFCO_03380

9. citrate hydro-lyase (cis-aconitate-forming), EC 4.2.1.3, 4.2.1.4
   Citrate <=> H2O + cis-Aconitate  (cytosol)
   Genes: KDHFCO_03380

10. isocitrate hydro-lyase (cis-aconitate-forming), EC 4.2.1.3, 4.2.1.4
   D-threo-Isocitric acid <=> H2O + cis-Aconitate  (cytosol)
   Genes: KDHFCO_03380

11. isocitrate hydro-lyase (cis-aconitate-forming), EC 4.2.1.3, 4.2.1.4
   D-erythro-Isocitric acid <=> H2O + cis-Aconitate  (cytosol)
   Genes: KDHFCO_03380

12. citrate hydroxymutase, EC 4.2.1.3, 4.2.1.4
   Citrate <=> D-threo-Isocitric acid  (cytosol)
   Genes: KDHFCO_03380

13. Isocitrate:NADP+ oxidoreductase (decarboxylating), EC 1.1.1.42
   NADP + D-threo-Isocitric acid => CO2 + 2-Oxoglutarate + NADPH  (cytosol)
   Genes: KDHFCO_03385

14. citrate hydroxymutase, EC 4.2.1.3, 4.2.1.4
   Citrate <=> D-erythro-Isocitric acid  (cytosol)
   Genes: KDHFCO_03380

15. Isocitrate:NADP+ oxidoreductase (decarboxylating), EC 1.1.1.42
   NADP + D-erythro-Isocitric acid => CO2 + 2-Oxoglutarate + NADPH  (cytosol)
   Genes: KDHFCO_03385

16. (S)-malate hydro-lyase (fumarate-forming), EC 4.2.1.2
   L-Malate <=> H2O + Fumarate  (cytosol)

17. fumarate reductase, EC 1.3.5.1
   Fumarate + Menaquinol 8 => Succinate + Menaquinone 8  (cytosol)
   Genes: KDHFCO_02040 and KDHFCO_07510

18. fumarate reductase complex (i.e. FRD, involved in anaerobic respiration, repressed in aerobic respiration), EC 1.3.5.1
   Succinate + Ubiquinone-8 => Fumarate + Ubiquinol-8  (cytosol)

19. fumarate reductase, EC 1.3.5.1
   Fumarate + 2-Demethylmenaquinol 8 => Succinate + 2-Demethylmenaquinone 8  (cytosol)
   Genes: KDHFCO_02040 and KDHFCO_07510

20. Succinic dehydrogenase, EC 1.3.5.1
   Succinate + Ubiquinone-6 => Fumarate + Ubiquinol-6  (cytosol)

21. succinate dehydrogenase (menaquinol 7:0 proton), EC 1.3.5.1
   Fumarate [cytosol] + mql7 [extracellular space] <=> Succinate [cytosol] + Menaquinone 7 [extracellular space]
   Genes: KDHFCO_02040 and KDHFCO_07510

22. succinate dehydrogenase (methylmenaquinol 7: 0proton), EC 1.3.5.1
   Fumarate [cytosol] + methymenaquinol 7 [extracellular space] => Succinate [cytosol] + methylmenaquinone 7 [extracellular space]
   Genes: KDHFCO_02040 and KDHFCO_07510